1261060.4 (emmamglass/Gardnerella_Pangenome): Valine, leucine and isoleucine degradation
Organism: Gardnerella vaginalis JCP7672
4 reactions and 3 genes.
The model file names no subsystems; reactions are grouped by the subsystem or pathway that their identifiers have in BiGG, VMH, KEGG or MetaCyc, so a group may be only a fragment of its pathway.
The model names genes by KEGG entries, such as gvg:HMPREF0421_20722. These are probably homologs, not this organism's own genes.

- 2-Oxoglutarate + L-Valine <-> L-Glutamate + 3-Methyl-2-oxobutanoate in the cytosol. Valine Transaminase (EC 2.6.1.42, 2.6.1.6), encoded by gvg:HMPREF0421_20722.
- 2-Oxoglutarate + L-Isoleucine <-> 3MOP + L-Glutamate in the cytosol. Isoleucine Transaminase (EC 2.6.1.42), encoded by gvg:HMPREF0421_20722.
- L-Leucine + 2-Oxoglutarate <-> 4MOP + L-Glutamate in the cytosol. BRANCHED-CHAINAMINOTRANSFERLEU-RXN (EC 2.6.1.42, 2.6.1.6, 2.6.1.67), encoded by gvg:HMPREF0421_20722.
- ATP + Propionyl-CoA + H2CO3 -> D-methylmalonyl-CoA + ADP + Phosphate + H+ in the cytosol. Propionyl-Coa Carboxylase (EC 6.4.1.3), encoded by gvg:HMPREF0421_21230 or gvh:HMPREF9231_0304.